Exchange and demand reactions in Gemmiger formicilis
Subsystem of 745368.0 (lanl/friendlyNets), a genome-scale metabolic model of Gemmiger formicilis. It holds 84 reactions.

Boundary reactions, extracellular space, both ways: H+; Fumarate; Galactose; Succinate; L-methionine R-oxide; Pb; Salicin; Cd2+; LACT; Cbl; GLUM; D-Fructose; L-Glutamate; Na+; Cu2+; L-Leucine; D-Mannitol; chromate; NH3; Maltose; K+; Phosphate; L-Methionine; Sucrose; Melibiose; Dulcose; Spermidine; Xylose; D-Methionine; N-Acetyl-D-glucosamine; Gly-Cys; Ursin; Putrescine; XAN; Riboflavin; Amylotriose; Sorbitol; Vitamin B12r; Glycine; D-Mannose; Fe2+; Co2+; L-Methionine S-oxide; Hg2+; D-Glucose; TRHL; Mg; Maltohexaose; L-Isoleucine; BIOT; Vitamin B12; Uracil; L-Valine; CELB; Calomide; H2O; fe3; O2; CO2.

Boundary reactions, cytosol, leaves the system: Biomass; glycogen(n-1); S-Adenosyl-4-methylthio-2-oxobutanoate.

Boundary reactions, extracellular space, enters the system: L-Lysine; NADP; Thiamin; Mn2+; Deoxyadenosine; Folate; dATP; L-Tryptophan; Adenosine; GSH; TTP; Zn2+; Ca2+; CoA; Ala-His; GTP; 8-Amino-7-oxononanoate; Heme; Cl-; S-Adenosyl-L-methionine; 1,2-Diacyl-sn-glycerol dioctadecanoyl.

Boundary reactions, extracellular space, leaves the system: 7-8-Diaminononanoate.